Alcanivorax-pacificus (paromita98/RECONSTRUCTION-OF-GENOME-SCALE-METABOLIC-MODEL): guanosine deoxyribonucleotides de novo biosynthesis II
Organism: Isoalcanivorax pacificus
17 reactions and 2 genes.

reaction | equation | compartment | EC | gene rule | PMID
ATP:2'-deoxy-5-hydroxymethylcytidine-5'-diphosphate phosphotransferase | ATP + 2'-Deoxy-5-hydroxymethylcytidine-5'-diphosphate <-> ADP + 2'-Deoxy-5-hydroxymethylcytidine-5'-triphosphate | cytosol | 2.7.4.6 | NZ_CP004387_1_794327_794755 | -
ATP:UDP phosphotransferase | ATP + UDP <-> ADP + UTP | cytosol | 2.7.4.6 | NZ_CP004387_1_794327_794755 | -
ATP:GDP phosphotransferase | ATP + GDP <-> ADP + GTP | cytosol | 2.7.4.6 | NZ_CP004387_1_794327_794755 | -
ATP:nucleoside-diphosphate phosphotransferase | ATP + NDP <-> ADP + NTP | cytosol | 2.7.4.6 | NZ_CP004387_1_794327_794755 | -
ATP:CDP phosphotransferase | ATP + CDP <-> ADP + CTP | cytosol | 2.7.4.6 | NZ_CP004387_1_794327_794755 | -
ATP:IDP phosphotransferase | ATP + IDP <-> ADP + ITP | cytosol | 2.7.4.6 | NZ_CP004387_1_794327_794755 | -
ATP:dTDP phosphotransferase | ATP + dTDP <-> ADP + TTP | cytosol | 2.7.4.6 | NZ_CP004387_1_794327_794755 | -
ATP:dIDP phosphotransferase | ATP + dIDP <-> ADP + dITP | cytosol | 2.7.4.6 | NZ_CP004387_1_794327_794755 | -
ATP:dADP phosphotransferase | ATP + dADP <-> ADP + dATP | cytosol | 2.7.4.6 | NZ_CP004387_1_794327_794755 | -
ATP:dGDP phosphotransferase | ATP + dGDP <-> ADP + dGTP | cytosol | 2.7.4.6 | NZ_CP004387_1_794327_794755 | -
ATP:dCDP phosphotransferase | ATP + dCDP <-> ADP + dCTP | cytosol | 2.7.4.6 | NZ_CP004387_1_794327_794755 | -
ATP:dUDP phosphotransferase | ATP + dUDP <-> ADP + dUTP | cytosol | 2.7.4.6 | NZ_CP004387_1_794327_794755 | -
2'-Deoxyadenosine 5'-diphosphate:oxidized-thioredoxin 2'-oxidoreductase | ADP + trdrd -> H2O + dADP + trdox | cytosol | 1.17.4.1 | NZ_CP004387_1_1320852_1318054 | -
2'-Deoxyribonucleoside diphosphate:oxidized-thioredoxin 2'-oxidoreductase | H2O + trdox + 2'-Deoxyribonucleoside diphosphate <-> trdrd + Ribonucleoside diphosphate | cytosol | 1.17.4.1 | NZ_CP004387_1_1320852_1318054 | -
2'-Deoxyguanosine 5'-diphosphate:oxidized-thioredoxin 2'-oxidoreductase | GDP + trdrd -> H2O + dGDP + trdox | cytosol | 1.17.4.1 | NZ_CP004387_1_1320852_1318054 | -
2'-Deoxyuridine 5'-diphosphate:oxidized-thioredoxin 2'-oxidoreductase | UDP + trdrd -> H2O + dUDP + trdox | cytosol | 1.17.4.1 | NZ_CP004387_1_1320852_1318054 | -
2'-Deoxycytidine diphosphate:oxidized-thioredoxin 2'-oxidoreductase | CDP + trdrd -> H2O + dCDP + trdox | cytosol | 1.17.4.1 | NZ_CP004387_1_1320852_1318054 | -

Genes: NZ_CP004387_1_794327_794755, NZ_CP004387_1_1320852_1318054